# Ubiquinone and other terpenoid-quinone biosynthesis - Cutibacterium acnes subsp. defendens ATCC 11828
KEGG pathway pad00130
Organism: Cutibacterium acnes subsp. defendens ATCC 11828 (Prokaryotes > Bacteria > Actinomycetota > Cutibacterium)
The steps and any description are KEGG's general ones. This genome's genes are matched to them by orthology.
Only part of this genome's gene assignments is listed here.
Class: Metabolism > Metabolism of cofactors and vitamins

Ubiquinone (UQ), also called coenzyme Q, and plastoquinone (PQ) are electron carriers in oxidative phosphorylation and photosynthesis, respectively. The quinoid nucleus of ubiquinone is derived from the shikimate pathway; 4-hydroxybenzoate is directly formed from chorismate in bacteria, while it can be formed from either chorismate or tyrosine in yeast. The following biosynthesis of terpenoid moiety involves reactions of prenylation, decarboxylation, and three hydroxylations alternating with three methylations. The order of these reactions are somewhat different between bacteria and yeast. Phylloquinone (vitamin K1), menaquinone (vitamin K2), and tocopherol (vitamin E) are fat-soluble vitamins. Phylloquinone is a compound present in all photosynthetic plants serving as a cofactor for photosystem I-mediated electron transport. Menaquinone is an obligatory component of the electron-transfer pathway in bacteria.

## Menaquinone biosynthesis, chorismate (+ polyprenyl-PP) => menaquinol (module M00116, partly present)
Step 1: Chorismate <=> Isochorismate (R01717, EC 5.4.4.2). Catalysed by menaquinone-specific isochorismate synthase: TIIST44_02475, TIIST44_10130.
Step 2: Isochorismate => 2-Succinyl-5-enolpyruvyl-6-hydroxy-3-cyclohexene-1-carboxylate. Isochorismate + 2-Oxoglutarate <=> 2-Succinyl-5-enolpyruvyl-6-hydroxy-3-cyclohexene-1-carboxylate + CO2 (R08165, EC 2.2.1.9). Catalysed by 2-succinyl-5-enolpyruvyl-6-hydroxy-3-cyclohexene-1-carboxylate synthase: TIIST44_10135.
Step 3: 2-Succinyl-5-enolpyruvyl-6-hydroxy-3-cyclohexene-1-carboxylate => (1R,6R)-6-Hydroxy-2-succinylcyclohexa-2,4-diene-1-carboxylate. Reaction R08166.
Step 4: (1R,6R)-6-Hydroxy-2-succinylcyclohexa-2,4-diene-1-carboxylate => 2-Succinylbenzoate. 2-Succinylbenzoate + H2O <=> (1R,6R)-6-Hydroxy-2-succinylcyclohexa-2,4-diene-1-carboxylate (R04031, EC 4.2.1.113). Catalysed by o-succinylbenzoate synthase: TIIST44_10140.
Step 5: 2-Succinylbenzoate => 2-Succinylbenzoyl-CoA. ATP + 2-Succinylbenzoate + CoA <=> AMP + Diphosphate + 2-Succinylbenzoyl-CoA (R04030, EC 6.2.1.26). Catalysed by o-succinylbenzoate---CoA ligase: TIIST44_10120.
Step 6: 2-Succinylbenzoyl-CoA <=> 1,4-Dihydroxy-2-naphthoyl-CoA. 2-Succinylbenzoyl-CoA <=> 1,4-Dihydroxy-2-naphthoyl-CoA + H2O (R07263, EC 4.1.3.36). Catalysed by naphthoate synthase: TIIST44_10115.
Step 7: 1,4-Dihydroxy-2-naphthoyl-CoA => 1,4-Dihydroxy-2-naphthoate. Reaction R07262.
Step 8: 1,4-Dihydroxy-2-naphthoate + all-trans-Polyprenyl diphosphate => Demethylmenaquinol. all-trans-Polyprenyl diphosphate + 1,4-Dihydroxy-2-naphthoate <=> Demethylmenaquinol + Diphosphate + CO2 (R10757, EC 2.5.1.74). Catalysed by 1,4-dihydroxy-2-naphthoate polyprenyltransferase: TIIST44_02520.
Step 9: Demethylmenaquinol => Menaquinol. Demethylmenaquinol + S-Adenosyl-L-methionine <=> Menaquinol + S-Adenosyl-L-homocysteine (R09736, EC 2.1.1.163). Catalysed by demethylmenaquinone methyltransferase / 2-methoxy-6-polyprenyl-1,4-benzoquinol methylase: ubiE (TIIST44_02490).

## Further reactions
* 2-Methoxy-6-all-trans-polyprenyl-1,4-benzoquinol => 5-Methoxy-2-methyl-3-(all-trans-polyprenyl)benzene-1,4-diol. S-Adenosyl-L-methionine + 2-Methoxy-6-all-trans-polyprenyl-1,4-benzoquinol <=> S-Adenosyl-L-homocysteine + 5-Methoxy-2-methyl-3-(all-trans-polyprenyl)benzene-1,4-diol (R09737, EC 2.1.1.201). Catalysed by demethylmenaquinone methyltransferase / 2-methoxy-6-polyprenyl-1,4-benzoquinol methylase: ubiE.
* 2-Polyprenyl-6-methoxy-1,4-benzoquinone + S-Adenosyl-L-methionine <=> 2-Polyprenyl-3-methyl-6-methoxy-1,4-benzoquinone + S-Adenosyl-L-homocysteine (R08774). Catalysed by demethylmenaquinone methyltransferase / 2-methoxy-6-polyprenyl-1,4-benzoquinol methylase: ubiE.
